One subsystem of Path2Models BMID000000142180, a genome-scale metabolic model of Lactobacillus casei W56: 6 reactions and 4 genes.
The model assigns no subsystems; reactions are grouped by the KEGG pathway of their KEGG reaction, so a group may be only a fragment of its pathway. Arrows are two-way because the pipeline did not curate directions.

1. L-Phenylalanine:2-oxoglutarate aminotransferase, EC 2.6.1.1, 2.6.1.24, 2.6.1.42, 2.6.1.5, 2.6.1.57, 2.6.1.58, 2.6.1.60, 2.6.1.7, 2.6.1.9
   2-oxoglutarate + L-phenylalanine <=> keto-phenylpyruvate + L-glutamate  (intracellular)
   Genes: BN194_16220 or BN194_16310
   KEGG R00694

2. L-phenylalanine:NAD+ oxidoreductase (deaminating), EC 1.4.1.20, 1.4.1.9
   H2O + NAD(+) + L-phenylalanine <=> H(+) + NADH(2-) + NH4(+) + keto-phenylpyruvate  (intracellular)
   Genes: BN194_16220 or BN194_16310
   KEGG R00688

3. acetaldehyde:NAD+ oxidoreductase (CoA-acetylating), EC 1.2.1.10
   H(+) + NADH(2-) + acetyl-CoA(4-) <=> CoA + acetaldehyde + NAD(+)  (intracellular)
   Genes: BN194_08400
   KEGG R00228

4. 2-phenylacetamide amidohydrolase, EC 3.5.1.4
   H(+) + H2O + 2-phenylacetamide <=> H(+) + NH4(+) + phenylacetate  (intracellular)
   Genes: BN194_24180
   KEGG R02540

5. L-Phenylalanine:oxygen oxidoreductase (deaminating), EC 1.4.3.2
   H2O + dioxygen + L-phenylalanine <=> NH4(+) + keto-phenylpyruvate + hydrogen peroxide  (intracellular)
   Genes: BN194_16220 or BN194_16310
   KEGG R00689

6. L-phenylalanine:pyruvate aminotransferase, EC 2.6.1.58
   pyruvate + L-phenylalanine <=> keto-phenylpyruvate + L-alanine zwitterion  (intracellular)
   Genes: BN194_16220 or BN194_16310
   KEGG R00692

Subsystem: Phenylalanine metabolism